One subsystem of Path2Models BMID000000142719, a genome-scale metabolic model of Pleurocapsa sp. PCC 7327: 1 reaction and 1 gene.
The model assigns no subsystems; reactions are grouped by the KEGG pathway of their KEGG reaction, so a group may be only a fragment of its pathway. Arrows are two-way because the pipeline did not curate directions.

1. chorismate hydroxymutase, EC 5.4.4.2, 5.4.99.6
   chorismate(2-) <-> isochorismate(2-)  (intracellular)
   Genes: Ple7327_0138

Subsystem: Biosynthesis of siderophore group nonribosomal peptides